AGORA2 Escherichia coli p0305293 9: Others
Organism: Escherichia coli p0305293 9
4 reactions and 4 genes.

1. Carnityl-CoA dehydratse, EC 4.2.1.149
   L-Carnitinyl-CoA <=> crotonobetainyl-CoA + Water  (cytosol)
   Genes: ECP03052939_RS00165

2. 2,3-dihydroxybenzoate adenylate synthase, EC 2.7.7.58
   2,3-Dihydroxybenzoate + ATP + proton => (2,3-Dihydroxybenzoyl)adenylate + Diphosphate  (cytosol)
   Genes: ECP03052939_RS02840

3. NADPH protein-disulfide oxidoreductase
   Nicotinamide adenine dinucleotide phosphate + Protein dithiol <=> proton + Nicotinamide adenine dinucleotide phosphate - reduced + Protein disulfide  (cytosol)
   Genes: ECP03052939_RS21880

4. Peptide-methionine thioredoxin-disulfide S-oxidoreductase
   Water + Peptide-L-methionine + Oxidized thioredoxin <=> Peptide-L-methionine (R)-S-oxide + Reduced thioredoxin  (cytosol)
   Genes: ECP03052939_RS09680

Genes: ECP03052939_RS00165, ECP03052939_RS02840, ECP03052939_RS21880, ECP03052939_RS09680